One subsystem of 44275.5 (emmamglass/PATHGENN), a genome-scale metabolic model of Leptospira interrogans serovar Copenhageni: 14 reactions and 12 genes.
The model file names no subsystems; reactions are grouped by the subsystem or pathway that their identifiers have in BiGG, VMH, KEGG or MetaCyc, so a group may be only a fragment of its pathway.
Identifiers like lil:LA_1596 are KEGG genes, often of other species, which seem to stand in for this genome's matching genes.

reaction | equation | compartment | EC | gene rule | PMID
10-Formyltetrahydrofolate:L-methionyl-tRNA N-formyltransferase | L-Methionyl-tRNA + 10-Formyltetrahydrofolate <=> N-Formylmethionyl-tRNA + H+ + Tetrahydrofolate | cytosol | 2.1.2.9 | lil:LA_1596 or plu:plu4830 or eat:EAT1b_2867 or lil:LA_2396 | -
N2-Formyl-N1-(5-phospho-D-ribosyl)glycinamide formyltransferase | N-Formyl-GAR + 2 H+ + Tetrahydrofolate <=> 5-10-Methenyltetrahydrofolate + GAR + H2O | cytosol | 2.1.2.2 | lil:LA_4266 or lic:LIC_11656 | -
Methenyltetrahydrofolate Cyclohydrolase | H+ + 10-Formyltetrahydrofolate <=> H2O + 5-10-Methenyltetrahydrofolate | cytosol | 3.5.4.9 | lil:LA_1865 | -
Methylenetetrahydrofolate Dehydrogenase (Nadp+) | NADPH + 5-10-Methenyltetrahydrofolate <=> NADP + 5-10-Methylenetetrahydrofolate | cytosol | 1.5.1.5 | lil:LA_1865 | -
5-Methyltetrahydrofolate:Nad+ Oxidoreductase | NADH + H+ + 5-10-Methylenetetrahydrofolate <=> NAD + 5-Methyltetrahydrofolate | cytosol | 1.5.1.20 | lic:LIC_20002 or bbar:RHAL1_02630 | -
5,10-methylenetetrahydrofolate reductase (FADH)-(NADP) | NADPH + H+ + 5-10-Methylenetetrahydrofolate <=> NADP + 5-Methyltetrahydrofolate | cytosol | 1.5.1.20 | lic:LIC_20002 or bbar:RHAL1_02630 | -
5,6,7,8-Tetrahydrofolate:Nadp+ Oxidoreductase | Folate + 2 NADPH + 2 H+ <=> 2 NADP + Tetrahydrofolate | cytosol | 1.5.1.3 | pmo:Pmob_0026 | -
5,6,7,8-tetrahydrofolate:NADP+ oxidoreductase | NADP + Tetrahydrofolate <=> NADPH + H+ + Dihydrofolate | cytosol | 1.5.1.3 | pmo:Pmob_0026 | -
Dihydrofolate:NAD+ oxidoreductase | NAD + Dihydrofolate <=> NADH + H+ + Folate | cytosol | 1.5.1.3 | pmo:Pmob_0026 | -
5,6,7,8-Tetrahydrofolate:NAD+ oxidoreductase | 2 NAD + Tetrahydrofolate <=> 2 NADH + 2 H+ + Folate | cytosol | 1.5.1.3 | pmo:Pmob_0026 | -
Dihydrofolate:NADP+ oxidoreductase | NADP + Dihydrofolate <=> NADPH + H+ + Folate | cytosol | 1.5.1.3 | pmo:Pmob_0026 | -
5,6,7,8-Tetrahydrofolate:NAD+ oxidoreductase | NADH + H+ + Dihydrofolate <=> NAD + Tetrahydrofolate | cytosol | 1.5.1.3 | pmo:Pmob_0026 | -
5-Formyltetrahydrofolate Cyclo-Ligase | 5-Formyltetrahydrofolate + ATP => ADP + Phosphate + 5-10-Methenyltetrahydrofolate | cytosol | 6.3.3.2 | lil:LA_1247 | -
RXN-6321 | H+ + 5-Formyltetrahydrofolate => H2O + 5-10-Methenyltetrahydrofolate | cytosol | 2.1.2.10 | lil:LA_0362 | -

Subsystem: One carbon pool by folate